# Streptomycin biosynthesis - Corynebacterium glutamicum B253
KEGG pathway cgx00521
Organism: Corynebacterium glutamicum B253 (Prokaryotes > Bacteria > Actinomycetota > Corynebacterium)
Derived from the reference map by orthology, which does not show that the pathway is active here.
Class: Metabolism > Biosynthesis of other secondary metabolites

Streptomycin is an aminocyclitol-aminoglycoside antibiotic produced by Streptomyces griseus. Streptomycin consists of aminocyclitol (streptidine), 6-deoxyhexose (streptose), and N-methyl-L-glucosamine moieties, which are formed by independent biosynthetic pathways. All of the moieties are derived from D-glucose. The streptidine moiety is synthesized via myo-inositol, which is then oxidized at C-1 and transaminated to give scyllo-inosamine. After phosphorylation, the compound is transamidinated by arginine. The same procedure is repeated at the C-3 position. The streptose moiety is made from D-glucose via a dTDP-glucose pathway. The exact biosynthetic route for the N-methyl-L-glucosamine moiety is unknown, though the biosynthetic gene cluster have been proposed.

dTDP-L-Rha biosynthesis, Glc-1P => dTDP-L-Rha (module M00793, complete in this genome)
1. D-Glucose 1-phosphate => dTDP-glucose. dTTP + D-Glucose 1-phosphate <=> Diphosphate + dTDP-glucose (R02328, EC 2.7.7.24). Catalysed by glucose-1-phosphate thymidylyltransferase: SB89_01855.
2. dTDP-glucose => dTDP-4-oxo-6-deoxy-D-glucose. dTDP-glucose <=> dTDP-4-oxo-6-deoxy-D-glucose + H2O (R06513, EC 4.2.1.46). Catalysed by dTDP-glucose 4,6-dehydratase: SB89_01865.
3. dTDP-4-oxo-6-deoxy-D-glucose <=> dTDP-4-dehydro-beta-L-rhamnose (R06514, EC 5.1.3.13). Catalysed by dTDP-4-dehydrorhamnose 3,5-epimerase/reductase: SB89_01860.
4. dTDP-4-dehydro-beta-L-rhamnose => dTDP-L-rhamnose. dTDP-L-rhamnose + NADP+ <=> dTDP-4-dehydro-beta-L-rhamnose + NADPH + H+ (R02777, EC 1.1.1.133). Catalysed by dTDP-4-dehydrorhamnose 3,5-epimerase/reductase: SB89_01860.

Further reactions
* D-Glucose 1-phosphate <=> D-Glucose 6-phosphate (R08639, EC 5.4.2.2). Catalysed by phosphoglucomutase: SB89_11920.
* D-Glucose 6-phosphate <=> 1D-myo-Inositol 3-phosphate (R07324, EC 5.5.1.4). Catalysed by myo-inositol-1-phosphate synthase: SB89_14370.
* 1D-myo-Inositol 3-phosphate => myo-Inositol. 1D-myo-Inositol 3-phosphate + H2O <=> myo-Inositol + Orthophosphate (R01187, EC 3.1.3.25). Catalysed by myo-inositol-1(or 4)-monophosphatase: SB89_08675, SB89_09580.
* myo-Inositol => 2,4,6/3,5-Pentahydroxycyclohexanone. myo-Inositol + NAD+ <=> 2,4,6/3,5-Pentahydroxycyclohexanone + NADH + H+ (R01183, EC 1.1.1.18). Catalysed by myo-inositol 2-dehydrogenase / D-chiro-inositol 1-dehydrogenase: SB89_00845, SB89_09655, SB89_14685, SB89_14690.
* D-Glucose => D-Glucose 6-phosphate. ATP + D-Glucose <=> ADP + D-Glucose 6-phosphate (R00299, EC 2.7.1.2). Catalysed by glucokinase: SB89_12475, SB89_10000.

Compounds on the reference map, across all species
D-Glucose; D-Glucose 6-phosphate; D-Glucose 1-phosphate; myo-Inositol; Streptomycin; dTDP-4-dehydro-beta-L-rhamnose; 2,4,6/3,5-Pentahydroxycyclohexanone; dTDP-glucose; Streptidine 6-phosphate; Streptomycin 6-phosphate; 1-Amino-1-deoxy-scyllo-inositol; Dihydrostreptomycin 6-phosphate; 1-Amino-1-deoxy-scyllo-inositol 4-phosphate; 1-Guanidino-1-deoxy-scyllo-inositol 4-phosphate; 1D-1-Guanidino-3-amino-1,3-dideoxy-scyllo-inositol; dTDP-L-rhamnose; dTDP-L-dihydrostreptose; 1D-myo-Inositol 3-phosphate; 1-Guanidino-1-deoxy-scyllo-inositol; 1D-1-Guanidino-1-deoxy-3-dehydro-scyllo-inositol; O-(1->4)-alpha-L-Dihydrostreptosyl-streptidine 6-phosphate; NDP-N-methyl-L-glucosamine; N1-Amidinostreptamine 6-phosphate; dTDP-4-oxo-6-deoxy-D-glucose

Modules complete in this genome
* dTDP-L-Rha biosynthesis, Glc-1P => dTDP-L-Rha (M00793)

Related pathways
* Polyketide sugar unit biosynthesis
